One subsystem of KBase model GCF_001886695.1, a genome-scale metabolic model of Aurantiacibacter gangjinensis: 5 reactions and 9 genes.
The model file names no subsystems; reactions are grouped by the subsystem or pathway that their identifiers have in BiGG, VMH, KEGG or MetaCyc, so a group may be only a fragment of its pathway.

reaction | equation | compartment | EC | gene rule | PMID
gamma-L-Glutamyl-L-cysteine:glycine ligase (ADP-forming) | ATP + Glycine + gamma-Glutamylcysteine => ADP + Phosphate + GSH + H+ | cytosol | 6.3.2.3 | BMF35_RS09610 | -
glutathione gamma-glutamylaminopeptidase | H2O + GSH <=> L-Glutamate + Cys-Gly | cytosol | 2.3.2.2, 3.4.19.13 | BMF35_RS03215 | -
L-Glutamate:L-cysteine gamma-ligase (ADP-forming) | ATP + L-Glutamate + L-Cysteine => ADP + Phosphate + H+ + gamma-Glutamylcysteine | cytosol | 6.3.2.2 | BMF35_RS07045 | -
L-cysteinylglycine dipeptidase | H2O + Cys-Gly <=> Glycine + L-Cysteine | cytosol | 3.4.11.1, 3.4.11.2, 3.4.11.23 | BMF35_RS00995 or BMF35_RS00050 or BMF35_RS03850 or BMF35_RS03275 or BMF35_RS01005 or BMF35_RS03275 | -
glutathione:NADP+ oxidoreductase | NADP + 2 GSH <=> NADPH + H+ + Oxidized glutathione | cytosol | 1.6.4.2, 1.8.1.7 | BMF35_RS10600 | -

Genes: BMF35_RS09610, BMF35_RS07045, BMF35_RS00995, BMF35_RS00050, BMF35_RS03850, BMF35_RS03275, BMF35_RS01005, BMF35_RS03215, BMF35_RS10600

Subsystem: Glutathione metabolism